linustatin bioactivation in an organism or community that the file does not name
Subsystem of filtered-Reactions.tbl (DriesClose/Validation-PaRMMoSaHN), a genome-scale metabolic model of an organism or community that the file does not name. It holds 15 reactions and 10 genes.

- H2O + CELB => 2 beta-D-Glucose in the cytosol. cellobiose glucohydrolase (EC 3.2.1.21), encoded by KDHFCO_01005 or KDHFCO_02295 or KDHFCO_03965 or KDHFCO_05010 or KDHFCO_05015 or KDHFCO_05270 or KDHFCO_05495 or KDHFCO_07585 or KDHFCO_07590 or KDHFCO_09030.
- H2O + CELB => 2 D-Glucose in the cytosol. cellobiose glucohydrolase (EC 3.2.1.21), encoded by KDHFCO_01005 or KDHFCO_02295 or KDHFCO_03965 or KDHFCO_05010 or KDHFCO_05015 or KDHFCO_05270 or KDHFCO_05495 or KDHFCO_07585 or KDHFCO_07590 or KDHFCO_09030.
- H2O + alpha-Methyl-D-glucoside <=> D-Glucose + Methanol in the cytosol. beta-glucosidase (methyl-alpha-D-glucoside) (EC 3.2.1.21), encoded by KDHFCO_01005 or KDHFCO_02295 or KDHFCO_03965 or KDHFCO_05010 or KDHFCO_05015 or KDHFCO_05270 or KDHFCO_05495 or KDHFCO_07585 or KDHFCO_07590 or KDHFCO_09030.
- H2O + beta-Methylglucoside <=> D-Glucose + Methanol in the cytosol. beta-glucosidase (EC 3.2.1.21), encoded by KDHFCO_01005 or KDHFCO_02295 or KDHFCO_03965 or KDHFCO_05010 or KDHFCO_05015 or KDHFCO_05270 or KDHFCO_05495 or KDHFCO_07585 or KDHFCO_07590 or KDHFCO_09030.
- H2O + beta-D-Glucosyl-2-coumarinate => D-Glucose + 2-Coumarinate in the cytosol. beta-D-Glucosyl-2-coumarinate glucohydrolase (EC 3.2.1.21), encoded by KDHFCO_01005 or KDHFCO_02295 or KDHFCO_03965 or KDHFCO_05010 or KDHFCO_05015 or KDHFCO_05270 or KDHFCO_05495 or KDHFCO_07585 or KDHFCO_07590 or KDHFCO_09030.
- H2O + D-Glucoside => D-Glucose + ROH in the cytosol. D-Glucoside glucohydrolase (EC 3.2.1.21), encoded by KDHFCO_01005 or KDHFCO_02295 or KDHFCO_03965 or KDHFCO_05010 or KDHFCO_05015 or KDHFCO_05270 or KDHFCO_05495 or KDHFCO_07585 or KDHFCO_07590 or KDHFCO_09030.
- H2O + Cyanoglycoside => D-Glucose + Cyanohydrin in the cytosol. Cyanoglycoside glucohydrolase (EC 3.2.1.21), encoded by KDHFCO_01005 or KDHFCO_02295 or KDHFCO_03965 or KDHFCO_05010 or KDHFCO_05015 or KDHFCO_05270 or KDHFCO_05495 or KDHFCO_07585 or KDHFCO_07590 or KDHFCO_09030.
- H2O + beta-Cellobiose => 2 beta-D-Glucose in the cytosol. cellobiose glucohydrolase (EC 3.2.1.21), encoded by KDHFCO_01005 or KDHFCO_02295 or KDHFCO_03965 or KDHFCO_05010 or KDHFCO_05015 or KDHFCO_05270 or KDHFCO_05495 or KDHFCO_07585 or KDHFCO_07590 or KDHFCO_09030.
- H2O + alpha-Cellobiose => 2 ALPHA-D-GLUCOSE in the cytosol. cellobiose glucohydrolase (EC 3.2.1.21), encoded by KDHFCO_01005 or KDHFCO_02295 or KDHFCO_03965 or KDHFCO_05010 or KDHFCO_05015 or KDHFCO_05270 or KDHFCO_05495 or KDHFCO_07585 or KDHFCO_07590 or KDHFCO_09030.
- H2O + Cyanoglycoside => beta-D-Glucose + Cyanohydrin in the cytosol. Cyanoglycoside glucohydrolase (EC 3.2.1.21), encoded by KDHFCO_01005 or KDHFCO_02295 or KDHFCO_03965 or KDHFCO_05010 or KDHFCO_05015 or KDHFCO_05270 or KDHFCO_05495 or KDHFCO_07585 or KDHFCO_07590 or KDHFCO_09030.
- H2O + Cyanoglycoside => Cyanohydrin + ALPHA-D-GLUCOSE in the cytosol. Cyanoglycoside glucohydrolase (EC 3.2.1.21), encoded by KDHFCO_01005 or KDHFCO_02295 or KDHFCO_03965 or KDHFCO_05010 or KDHFCO_05015 or KDHFCO_05270 or KDHFCO_05495 or KDHFCO_07585 or KDHFCO_07590 or KDHFCO_09030.
- H2O + beta-D-Glucosyl-2-coumarinate => beta-D-Glucose + 2-Coumarinate in the cytosol. beta-D-Glucosyl-2-coumarinate glucohydrolase (EC 3.2.1.21), encoded by KDHFCO_01005 or KDHFCO_02295 or KDHFCO_03965 or KDHFCO_05010 or KDHFCO_05015 or KDHFCO_05270 or KDHFCO_05495 or KDHFCO_07585 or KDHFCO_07590 or KDHFCO_09030.
- H2O + beta-D-Glucosyl-2-coumarinate => 2-Coumarinate + ALPHA-D-GLUCOSE in the cytosol. beta-D-Glucosyl-2-coumarinate glucohydrolase (EC 3.2.1.21), encoded by KDHFCO_01005 or KDHFCO_02295 or KDHFCO_03965 or KDHFCO_05010 or KDHFCO_05015 or KDHFCO_05270 or KDHFCO_05495 or KDHFCO_07585 or KDHFCO_07590 or KDHFCO_09030.
- H2O + Cellulose => beta-D-Glucose in the cytosol. 1,4-beta-D-Glucan glucohydrolase (EC 3.2.1.21), encoded by KDHFCO_01005 or KDHFCO_02295 or KDHFCO_03965 or KDHFCO_05010 or KDHFCO_05015 or KDHFCO_05270 or KDHFCO_05495 or KDHFCO_07585 or KDHFCO_07590 or KDHFCO_09030.
- 499 H2O + Cellulose-e0 => 500 D-Glucose in the extracellular space. Extracellular cellulose degradation (EC 3.2.1.21), encoded by KDHFCO_01005 or KDHFCO_02295 or KDHFCO_03965 or KDHFCO_05010 or KDHFCO_05015 or KDHFCO_05270 or KDHFCO_05495 or KDHFCO_07585 or KDHFCO_07590 or KDHFCO_09030.